One subsystem of Caulo (uditakankananonononono/mega27-02-virtual-cell), a genome-scale metabolic model of an organism or community that the file does not name: 6 reactions and 3 genes.
The model file names no subsystems; reactions are grouped by the subsystem or pathway that their identifiers have in BiGG, VMH, KEGG or MetaCyc, so a group may be only a fragment of its pathway.

1. Nicotinic acid 6 Hydroxylase
   Nicotinate + 0.5 O2 -> 6-Hydroxynicotinate  (cytosol)
   Genes: CCNA_00022 and CCNA_02352
   MetaNetX MNXR101859

2. 6 hydroxynicotinic acid monooxygenase, EC 1.14.13.114
   6-Hydroxynicotinate + 2 H+ + NADH + O2 -> CO2 + 2,5-Dihydroxypyridine + H2O + NAD+  (cytosol)
   Rhea 27333, 27334; KEGG R08764; MetaNetX MNXR95097

3. 2 5 dihydroxypyridine dioxygenase, EC 1.13.11.9
   2,5-Dihydroxypyridine + O2 -> H+ + N-Formyl maleamic acid  (cytosol)
   Rhea 27522, 27523; KEGG R09125; MetaNetX MNXR103381

4. N Formyl maleate deformylase, EC 3.5.1.106
   H2O + N-Formyl maleamic acid -> Formate + H+ + Maleamate  (cytosol)
   Genes: CCNA_00388
   Rhea 30843, 30844; KEGG R09126; MetaNetX MNXR101944

5. Pyrazinamidase, EC 3.5.1.107
   H2O + Maleamate -> Maleate + Ammonium  (cytosol)
   Rhea 27385, 27386; KEGG R03540; MetaNetX MNXR101345

6. Maleate cis trans isomerase, EC 5.2.1.1
   Maleate <-> Fumarate  (cytosol)
   Rhea 13169, 13170; KEGG R01087; MetaNetX MNXR101342

Subsystem: Aromatic Compounds Degradation, Nicotinic acid pathway